A KEGG organism pathway
Organism: Pseudonocardia sp. HH130630-07 (Prokaryotes > Bacteria > Actinomycetota > Pseudonocardia)
Genes are placed on KEGG's reference pathway by orthology. The organism may not use every step.

[Reaction sequence 1 (genes listed for only part of it)]
Step 1: Geranylgeranyl diphosphate => Prephytoene diphosphate. 2 Geranylgeranyl diphosphate <=> Diphosphate + Prephytoene diphosphate (R02065, EC 2.5.1.32). Catalysed by 15-cis-phytoene synthase: AFB00_00840.
Step 2: Prephytoene diphosphate => 15-cis-Phytoene. Prephytoene diphosphate <=> Diphosphate + 15-cis-Phytoene (R04218, EC 2.5.1.32). Catalysed by 15-cis-phytoene synthase: AFB00_00840.
Step 3: 15-cis-Phytoene => 15,9'-dicis-Phytofluene. Reaction R09653. No gene is listed for this step.
Step 4: 15,9'-dicis-Phytofluene => 9,15,9'-tricis-zeta-Carotene. Reaction R09654. No gene is listed for this step.
Step 5: 9,15,9'-tricis-zeta-Carotene => 9,9'-dicis-zeta-Carotene. Reaction R09655. No gene is listed for this step.
Step 6: 9,9'-dicis-zeta-Carotene => 7,9,9'-tricis-Neurosporene. Reaction R09656. No gene is listed for this step.
Step 7: 7,9,9'-tricis-Neurosporene => 7,9,7',9'-tetracis-Lycopene. Reaction R09658. No gene is listed for this step.
Step 8: 7,9,7',9'-tetracis-Lycopene => Lycopene. Reaction R07512. No gene is listed for this step.
Step 9: From the product of step 2: 15-cis-Phytoene => all-trans-Phytofluene. 15-cis-Phytoene + Acceptor <=> all-trans-Phytofluene + Reduced acceptor (R09692, EC 1.3.99.28, 1.3.99.29, 1.3.99.31). Catalysed by phytoene desaturase: AFB00_00830.
Step 10: all-trans-Phytofluene => all-trans-zeta-Carotene. all-trans-Phytofluene + Acceptor <=> all-trans-zeta-Carotene + Reduced acceptor (R04787, EC 1.3.99.28, 1.3.99.29, 1.3.99.31). Catalysed by phytoene desaturase: AFB00_00830.
Step 11: all-trans-zeta-Carotene => all-trans-Neurosporene. all-trans-zeta-Carotene + Reduced acceptor + Oxygen <=> all-trans-Neurosporene + 2 H2O + Acceptor (R04798, EC 1.3.99.26, 1.3.99.28, 1.3.99.31). Catalysed by phytoene desaturase: AFB00_00830.
Step 12: all-trans-Neurosporene => Lycopene. all-trans-Neurosporene + Reduced acceptor + Oxygen <=> Lycopene + Acceptor + 2 H2O (R04800, EC 1.3.99.26, 1.3.99.31). Catalysed by phytoene desaturase: AFB00_00830.

[Reaction sequence 2 (genes listed for only part of it)]
Step 1: Lycopene <=> gamma-Carotene (R05341, EC 5.5.1.19). Catalysed by lycopene beta-cyclase: AFB00_25120.
Step 2: gamma-Carotene <=> beta-Carotene (R03824, EC 5.5.1.19). Catalysed by lycopene beta-cyclase: AFB00_25120.
Step 3: beta-Carotene => beta-Cryptoxanthin. Reaction R07558. No gene is listed for this step.
Step 4: beta-Cryptoxanthin => Zeaxanthin. Reaction R07559. No gene is listed for this step.

[Further reactions]
* delta-Carotene <=> alpha-Carotene (R06962, EC 5.5.1.19). Catalysed by lycopene beta-cyclase: AFB00_25120.
* Prephytoene diphosphate => 15-cis-Phytoene. Prephytoene diphosphate <=> all-trans-Phytoene + Diphosphate (R07270, EC 2.5.1.32). Catalysed by 15-cis-phytoene synthase: AFB00_00840.
* all-trans-Neurosporene <=> beta-Zeacarotene (R04801, EC 5.5.1.19). Catalysed by lycopene beta-cyclase: AFB00_25120.
* beta-Zeacarotene <=> 7,8-Dihydro-beta-carotene (R07856, EC 5.5.1.19). Catalysed by lycopene beta-cyclase: AFB00_25120.
* gamma-Carotene => Chlorobactene. gamma-Carotene + 2 Acceptor <=> Chlorobactene + 2 Reduced acceptor (R07541, EC 1.3.99.39). Catalysed by carotenoid phi-ring synthase / carotenoid chi-ring synthase: AFB00_26940.
* beta-Carotene => beta-Isorenieratene. beta-Carotene + 2 Acceptor <=> beta-Isorenieratene + 2 Reduced acceptor (R07857, EC 1.3.99.39). Catalysed by carotenoid phi-ring synthase / carotenoid chi-ring synthase: AFB00_26940.
* beta-Isorenieratene => Isorenieratene. beta-Isorenieratene + 2 Acceptor <=> Isorenieratene + 2 Reduced acceptor (R07858, EC 1.3.99.39). Catalysed by carotenoid phi-ring synthase / carotenoid chi-ring synthase: AFB00_26940.

[Compounds on the reference map, across all species]
Geranylgeranyl diphosphate; trans,trans-Farnesyl diphosphate; beta-Carotene; Prephytoene diphosphate; Presqualene diphosphate; all-trans-Phytoene; all-trans-Phytofluene; 15-cis-Phytoene; all-trans-zeta-Carotene; all-trans-Neurosporene; Lycopene; alpha-Carotene; beta-Zeacarotene; gamma-Carotene; Abscisate; Zeaxanthin; Antheraxanthin; Astaxanthin; Canthaxanthin; Capsanthin; Capsorubin; delta-Carotene; Zeinoxanthin; beta-Cryptoxanthin; Echinenone; Lutein; Neoxanthin; Neurosporaxanthin; Torulene; Violaxanthin; Strigol; Phaseic acid; 9'-cis-Neoxanthin; 9-cis-Violaxanthin; Xanthoxin; Xanthoxic acid; Abscisic aldehyde; Abscisic alcohol; 8'-Hydroxyabscisate; 9,9'-dicis-zeta-Carotene; 7,9,7',9'-tetracis-Lycopene; 1'-Hydroxy-gamma-carotene; 1'-Hydroxytorulene; 1'-Hydroxy-gamma-carotene glucoside; 1'-Hydroxy-gamma-carotene glucoside ester; 3,4-Dehydrolycopene; 3,4-Dehydrorhodopin; Anhydrorhodovibrin; Rhodovibrin; Hydroxyspirilloxanthin; Spirilloxanthin; 2-Ketospirilloxanthin; 2,2'-Diketospirilloxanthin; 3,4-Dihydroanhydrorhodovibrin; 3',4'-Dihydrorhodovibrin; 3,4,3',4'-Tetrahydrospirilloxanthin; Chloroxanthin; 3,4-Dihydrospheroidene; Demethylspheroidene; Spheroidene; Hydroxyspheroidene; Spheroidenone; Hydroxyspheroidenone; Chlorobactene; Hydroxychlorobactene; Hydroxychlorobactene glucoside; Hydroxychlorobactene glucoside ester; (2'S)-Deoxymyxol 2'-(2,4-di-O-methyl-alpha-L-fucoside); (3R,2'S)-Myxol 2'-(2,4-di-O-methyl-alpha-L-fucoside); (2'S)-Deoxymyxol 2'-alpha-L-fucoside; (3R,2'S)-Myxol 2'-alpha-L-fucoside; (3S,2'S)-4-Ketomyxol 2'-alpha-L-fucoside; Isorenieratene; 3'-Hydroxyechinenone; 3-Hydroxyechinenone; Phoenicoxanthin; Adonixanthin; Zeaxanthin diglucoside; Abscisic acid glucose ester; Dihydrophaseic acid; alpha-Cryptoxanthin; Thermocryptoxanthin; Thermozeaxanthin; Thermobiszeaxanthin; 4,4'-Diapophytoene; 4,4'-Diaponeurosporene; 4,4'-Diaponeurosporenic acid; Glucosyl-4,4'-diaponeurosporenoate; Staphyloxanthin; Rhodopinal; Rhodopinal glucoside; (2S,2'S)-Oscillol; (2S,2'S)-Oscillol 2,2'-di(alpha-L-fucoside); epsilon-Carotene; R.g.-Keto I; R.g.-Keto III; Thiothece-474; Okenone; Caloxanthin; Nostoxanthin; 7,8-Dihydro-beta-carotene; beta-Isorenieratene; Astaxanthin diester; Strigolactone ABC-rings; 5-Deoxystrigol; 7,9,9'-tricis-Neurosporene; 9,15,9'-tricis-zeta-Carotene; 15,9'-dicis-Phytofluene; 1-Hydroxy-1,2-dihydrolycopene; 4,4'-Diapolycopene; 4,4'-Diapolycopenedial; 4,4'-Diaponeurosporen-4-al; 4'-Apo-beta,psi-caroten-4'-al; 9-cis-beta-Carotene; 9-cis-10'-Apo-beta-carotenal; Carlactone; 4,4'-Diapolycopene-4,4'-dioate; Dihydroisopentenyldehydrorhodopin; Isopentenyldehydrorhodopin; Dihydrobisanhydrobacterioruberin; 1'-Hydroxy-1',2'-dihydro-beta,psi-caroten-4'-one; Bisanhydrobacterioruberin; Monoanhydrobacterioruberin; Bacterioruberin; Sorgomol; (11R)-Carlactonoic acid; (11R)-Methyl carlactonoate; (11R)-Hydroxymethyl carlactonoate

Name of this pathway: Carotenoid biosynthesis - Pseudonocardia sp. HH130630-07
KEGG pathway phh00906
Class: Metabolism > Metabolism of terpenoids and polyketides

[Modules complete in this genome]
* Lycopene biosynthesis, geranylgeranyl-PP => lycopene (M00097)

[Related pathways]
* Terpenoid backbone biosynthesis
